Sphingolipid metabolism in Bacillus cereus AH676
Subsystem of AGORA2 Bacillus cereus AH676, a genome-scale metabolic model of Bacillus cereus AH676, version 2.01. It holds 6 reactions and 8 genes.

reaction | equation | compartment | EC | gene rule | PMID
N-Acetyl-D-galactosaminyl-(N-acetylneuraminyl)-D-galactosyl-D-glucosylceramide Hydrolase | N-Acetyl-D-galactosaminyl-1,4-beta-N-acetylneuraminyl-2,3-alpha-D- galactosyl-1,4-beta-D-glucosylceramide + Water <=> N-acetylneuraminate + GA2 | cytosol | - | BCERE0027_RS17355 | -
(N-Acetylneuraminyl)-D-galactosyl-D-glucosylceramide hydrolase | beta-D-Galactosyl-1,4-beta-D-glucosylceramide + N-acetylneuraminate <=> alpha-N-acetylneuraminosyl-(2->3)-beta-D-galactosyl-(1->4)-beta-D-glucosylceramide(1-) + Water | cytosol | - | BCERE0027_RS17355 | -
beta-D-Galactosyl-1,4-beta-D-glucosylceramide galactohydrolase | beta-D-Galactosyl-1,4-beta-D-glucosylceramide + Water <=> D-Galactose + D-glucosyl-N-acylsphingosine | cytosol | - | BCERE0027_RS27090 or BCERE0027_RS01365 | -
beta-D-Galactosyl-1,4-beta-D-glucosylceramide galactohydrolase | beta-D-Galactosyl-1,4-beta-D-glucosylceramide + Water <=> beta D-Galactose + D-glucosyl-N-acylsphingosine | cytosol | - | BCERE0027_RS01365 or BCERE0027_RS27090 | -
Sphingomyelin Phosphodiesterase | Water + sphingomyelin betaine => choline phosphate(1-) + N-acylsphingosine + proton | cytosol | 3.1.4.12 | BCERE0027_RS18730 or BCERE0027_RS16850 or BCERE0027_RS12535 or WP_000748668.1 or WP_000437456.1 | -
Sialidase, Cytosol (Neu2) | N-acetylneuraminosyl-D-galactosyl-N-acetyl-D-galactosaminyl-(N-acetylneuraminosyl)-D-galactosyl-D-glucosylceramide dianion + Water => N-acetylneuraminate + ganglioside GM1 | cytosol | - | BCERE0027_RS17355 | -